Organism: Rattus norvegicus
Category: Metabolite Pathway / Metabolic
Propagated by homology from SMP0015062

Summary
Phosphatidylethanolamines (PE) are a class of phospholipids that incorporate a phosphoric acid headgroup into a diacylglycerol backbone. They are the second most abundant phospholipid in eukaryotic cell membranes, and contrary to phosphatidylcholine, it is concentrated with phosphatidylserine in the cell membrane's inner leaflet. In the visualization, all enzymes that are dark green in colour are membrane-localized. The first pathway synthesizes phosphatidylethanolamine from ethanolamine via the Kennedy pathway. First, the cytosol-localized enzyme choline/ethanolamine kinase catalyzes the conversion of choline into phosphocholine. Second, choline-phosphate cytidylyltransferase, localized to the endoplasmic reticulum membrane, catalyzes the conversion of phosphocholine to CDP-choline. Last, choline/ethanolaminephosphotransferase catalyzes phosphatidylcholine biosynthesis from CDP-choline. It requires either magnesium or manganese ions as cofactors. Phosphatidylethanolamine is also synthesized from phosphatidylserine at the mitochondrial inner membrane by phosphatidylserine decarboxylase. Phosphatidylserine, itself, is synthesized using a base-exchange reaction with phosphatidylcholine. This reaction is catalyzed by phosphatidylserine synthase which is located in the endoplasmic reticulum membrane.

Proteins
Phosphatidylserine decarboxylase proenzyme, mitochondrial (Pisd, D3ZAW2); Phosphatidylserine synthase 1 (Ptdss1, Q5PQL5); Ethanolamine-phosphate cytidylyltransferase (Pcyt2, O88637); Choline kinase alpha (Chka, Q01134); Cholinephosphotransferase 1 (Chpt1, Q66H21)

Metabolites
Adenosine diphosphate; Adenosine triphosphate; CDP-Ethanolamine; Carbon dioxide; Choline; Cytidine monophosphate; Cytidine triphosphate; DG(14:0/18:1(11Z)/0:0); Ethanolamine; Hydrogen Ion; L-Serine; O-Phosphoethanolamine; PC(14:0/18:1(11Z)); PE(14:0/18:1(11Z)); PS(14:0/18:1(11Z)); Pyrophosphate

Steps
1. L-Serine + PC(14:0/18:1(11Z)) => PS(14:0/18:1(11Z)) + Choline; catalyst: Phosphatidylserine synthase 1 (Ptdss1); EC 2.7.8.-
2. Transport: PS(14:0/18:1(11Z)) [Endoplasmic Reticulum Membrane] => PS(14:0/18:1(11Z)) [Mitochondrial Inner Membrane]
3. PS(14:0/18:1(11Z)) => PE(14:0/18:1(11Z)) + Carbon dioxide; catalyst: Phosphatidylserine decarboxylase proenzyme, mitochondrial (Pisd)
4. Transport: PE(14:0/18:1(11Z)) [Endoplasmic Reticulum Membrane] => PE(14:0/18:1(11Z)) [Mitochondrial Inner Membrane]
5. Ethanolamine + Adenosine triphosphate => Adenosine diphosphate + Hydrogen Ion + O-Phosphoethanolamine; catalyst: Choline/ethanolamine kinase (Chka); EC 2.7.1.82
6. Cytidine triphosphate + O-Phosphoethanolamine => CDP-Ethanolamine + Pyrophosphate; catalyst: Ethanolamine-phosphate cytidylyltransferase (Pcyt2); EC 2.7.7.14
7. CDP-Ethanolamine + DG(14:0/18:1(11Z)/0:0) => Cytidine monophosphate + PE(14:0/18:1(11Z)); catalyst: Cholinephosphotransferase 1 (Chpt1)

Linked pathways
Phosphatidylcholine Biosynthesis via PC(14:0/18:1(11Z))

References
PMID 15057822, PMID 15632090, PMID 22673903, PMID 15489334, PMID 6862014, PMID 2618245

Pathway: Phosphatidylethanolamine Biosynthesis PE(14:0/18:1(11Z)) (SMP0087461, PW088480)